# Biosynthesis of secondary metabolites - Methanothrix harundinacea (part 2 of 2)
KEGG pathway mhi01110
Organism: Methanothrix harundinacea (Prokaryotes > Archaea > Methanobacteriota > Methanothrix)
Genes are placed on KEGG's reference pathway by orthology. The organism may not use every step.

Further reactions:
  Glycerone phosphate <=> sn-Glycerol 1-phosphate. sn-Glycerol 1-phosphate + NAD+ <=> Glycerone phosphate + NADH + H+ (R05679, EC 1.1.1.261). Catalysed by glycerol-1-phosphate dehydrogenase [NAD(P)+]: Mhar_0956.
  sn-Glycerol 1-phosphate <=> 3-(O-Geranylgeranyl)-sn-glycerol 1-phosphate. Geranylgeranyl diphosphate + sn-Glycerol 1-phosphate <=> Diphosphate + 3-(O-Geranylgeranyl)-sn-glycerol 1-phosphate (R04158, EC 2.5.1.41). Catalysed by phosphoglycerol geranylgeranyltransferase: Mhar_0199.
  3-(O-Geranylgeranyl)-sn-glycerol 1-phosphate <=> 2,3-Bis-(O-geranylgeranyl)-sn-glycerol 1-phosphate. Geranylgeranyl diphosphate + 3-(O-Geranylgeranyl)-sn-glycerol 1-phosphate <=> Diphosphate + 2,3-Bis-(O-geranylgeranyl)-sn-glycerol 1-phosphate (R04520, EC 2.5.1.42). Catalysed by geranylgeranylglycerol-phosphate geranylgeranyltransferase: Mhar_1249.
  2,3-Bis-(O-geranylgeranyl)-sn-glycerol 1-phosphate <=> CDP-2,3-bis-(O-geranylgeranyl)-sn-glycerol. CTP + 2,3-Bis-(O-geranylgeranyl)-sn-glycerol 1-phosphate <=> Diphosphate + CDP-2,3-bis-(O-geranylgeranyl)-sn-glycerol (R08966, EC 2.7.7.67). Catalysed by CDP-2,3-bis-(O-geranylgeranyl)-sn-glycerol synthase: Mhar_2089.
  CDP-2,3-bis-(O-geranylgeranyl)-sn-glycerol <=> 2,3-Bis-(O-geranylgeranyl)-sn-glycero-1-phospho-L-serine. CDP-2,3-bis-(O-geranylgeranyl)-sn-glycerol + L-Serine <=> CMP + 2,3-Bis-(O-geranylgeranyl)-sn-glycero-1-phospho-L-serine (R10255, EC 2.7.8.38). Catalysed by archaetidylserine synthase: Mhar_2192.
  2,3-Bis-(O-geranylgeranyl)-sn-glycerol 1-phosphate <=> 2,3-Bis-(O-phytanyl)-sn-glycerol 1-phosphate. 2,3-Bis-(O-phytanyl)-sn-glycerol 1-phosphate + 8 NAD+ <=> 2,3-Bis-(O-geranylgeranyl)-sn-glycerol 1-phosphate + 8 NADH + 8 H+ (R10325, EC 1.3.1.101). Catalysed by digeranylgeranylglycerophospholipid reductase: Mhar_0556, Mhar_1078, Mhar_1156, Mhar_2172.
  2,3-Bis-(O-geranylgeranyl)-sn-glycerol 1-phosphate <=> 2,3-Bis-(O-phytanyl)-sn-glycerol 1-phosphate. 2,3-Bis-(O-phytanyl)-sn-glycerol 1-phosphate + 8 NADP+ <=> 2,3-Bis-(O-geranylgeranyl)-sn-glycerol 1-phosphate + 8 NADPH + 8 H+ (R10326, EC 1.3.1.101). Catalysed by digeranylgeranylglycerophospholipid reductase: Mhar_0556, Mhar_1078, Mhar_1156, Mhar_2172.
  2,3-Bis-(O-geranylgeranyl)-sn-glycerol 1-phosphate <=> 2,3-Bis-(O-phytanyl)-sn-glycerol 1-phosphate. 2,3-Bis-(O-phytanyl)-sn-glycerol 1-phosphate + Acceptor <=> 2,3-Bis-(O-geranylgeranyl)-sn-glycerol 1-phosphate + Reduced acceptor (R10331, EC 1.3.7.11). Catalysed by digeranylgeranylglycerophospholipid reductase: Mhar_0556, Mhar_1078, Mhar_1156, Mhar_2172.
  Glycerone phosphate <=> sn-Glycerol 1-phosphate. sn-Glycerol 1-phosphate + NADP+ <=> Glycerone phosphate + NADPH + H+ (R05680, EC 1.1.1.261). Catalysed by glycerol-1-phosphate dehydrogenase [NAD(P)+]: Mhar_0956.
  Pyruvate <=> Phosphoenolpyruvate. ATP + Pyruvate + H2O <=> AMP + Phosphoenolpyruvate + Orthophosphate (R00199, EC 2.7.9.2). Catalysed by pyruvate, water dikinase: Mhar_0757.
  Pyruvate <=> Acetyl-CoA. 2 Reduced ferredoxin + Acetyl-CoA + CO2 + 2 H+ <=> 2 Oxidized ferredoxin + Pyruvate + CoA (R01196, EC 1.2.7.1, 1.2.7.11). Catalysed by pyruvate ferredoxin oxidoreductase alpha subunit: Mhar_2217; pyruvate ferredoxin oxidoreductase beta subunit: Mhar_2216; pyruvate ferredoxin oxidoreductase delta subunit: Mhar_2218; pyruvate ferredoxin oxidoreductase gamma subunit: Mhar_2219; 2-oxoglutarate/2-oxoacid ferredoxin oxidoreductase subunit alpha: Mhar_1372; 2-oxoglutarate/2-oxoacid ferredoxin oxidoreductase subunit beta: Mhar_1373.
  4-Coumarate <=> 4-Hydroxystyrene. 4-Coumarate <=> 4-Hydroxystyrene + CO2 (R02952, EC 4.1.1.102). Catalysed by flavin prenyltransferase: Mhar_1408.
  Sinapyl alcohol <=> Syringyl lignin (R03919, EC 1.11.1.21). Catalysed by catalase-peroxidase: Mhar_0135.
  L-Tyrosine <=> 3-(4-Hydroxyphenyl)pyruvate. L-Tyrosine + 2-Oxoglutarate <=> 3-(4-Hydroxyphenyl)pyruvate + L-Glutamate (R00734, EC 2.6.1.1, 2.6.1.9). Catalysed by aspartate aminotransferase: Mhar_0696, Mhar_1381, Mhar_1866; histidinol-phosphate aminotransferase: Mhar_0171.
  L-Tyrosine <=> Tyramine. L-Tyrosine <=> Tyramine + CO2 (R00736, EC 4.1.1.25). Catalysed by tyrosine decarboxylase / aspartate 1-decarboxylase: Mhar_0758.
  Coniferyl alcohol <=> Guaiacyl lignin (R02596, EC 1.11.1.21). Catalysed by catalase-peroxidase: Mhar_0135.
  4-Coumaryl alcohol <=> p-Hydroxyphenyl lignin (R04007, EC 1.11.1.21). Catalysed by catalase-peroxidase: Mhar_0135.
  Geranylgeranyl diphosphate <=> all-trans-Pentaprenyl diphosphate. Geranylgeranyl diphosphate + Isopentenyl diphosphate <=> all-trans-Pentaprenyl diphosphate + Diphosphate (R07475, EC 2.5.1.81). Catalysed by geranylfarnesyl diphosphate synthase: Mhar_0721.
  Menaquinone <=> Menaquinol. Menaquinone + H+ + NADH <=> Menaquinol + NAD+ (R02964, EC 1.6.5.2). Catalysed by NAD(P)H dehydrogenase (quinone): Mhar_1480; NAD(P)H dehydrogenase (quinone): Mhar_1834, Mhar_2273.
  Phylloquinol <=> Phylloquinone. Phylloquinone + NADH + H+ <=> Phylloquinol + NAD+ (R03816, EC 1.6.5.2). Catalysed by NAD(P)H dehydrogenase (quinone): Mhar_1480; NAD(P)H dehydrogenase (quinone): Mhar_1834, Mhar_2273.
  (S)-2-Acetolactate <=> (R)-Acetoin. (S)-2-Acetolactate <=> (R)-Acetoin + CO2 (R02948, EC 4.1.1.5). Catalysed by acetolactate decarboxylase: Mhar_1484.
  2-Oxoglutarate <=> (R)-2-Hydroxybutane-1,2,4-tricarboxylate. Acetyl-CoA + H2O + 2-Oxoglutarate <=> (R)-2-Hydroxybutane-1,2,4-tricarboxylate + CoA (R00271, EC 2.3.3.14). Catalysed by methanogen homocitrate synthase: Mhar_1932.
  (R)-2-Hydroxybutane-1,2,4-tricarboxylate <=> (Z)-But-1-ene-1,2,4-tricarboxylate. (R)-2-Hydroxybutane-1,2,4-tricarboxylate <=> (Z)-But-1-ene-1,2,4-tricarboxylate + H2O (R03444, EC 4.2.1.114). Catalysed by methanogen homoaconitase large subunit: Mhar_1525; methanogen homoaconitase small subunit: Mhar_2395.
  2-Oxoglutarate <=> Succinyl-CoA. 2 Reduced ferredoxin + Succinyl-CoA + CO2 + 2 H+ <=> 2 Oxidized ferredoxin + 2-Oxoglutarate + CoA (R01197, EC 1.2.7.11, 1.2.7.3). Catalysed by 2-oxoglutarate/2-oxoacid ferredoxin oxidoreductase subunit alpha: Mhar_1372; 2-oxoglutarate/2-oxoacid ferredoxin oxidoreductase subunit beta: Mhar_1373.
  L-Glutamate <=> 2-Oxoglutarate. 2 L-Glutamate + NADP+ <=> L-Glutamine + 2-Oxoglutarate + NADPH + H+ (R00114, EC 1.4.1.13). Catalysed by glutamate synthase (NADPH) small chain: Mhar_0690.
  L-Glutamate <=> N-Acetyl-L-glutamate. Acetyl-CoA + L-Glutamate <=> CoA + N-Acetyl-L-glutamate (R00259, EC 2.3.1.1). Catalysed by glutamate N-acetyltransferase / amino-acid N-acetyltransferase: Mhar_1636.
  N-Acetyl-L-glutamate <=> N-Acetyl-L-glutamate 5-phosphate. ATP + N-Acetyl-L-glutamate <=> ADP + N-Acetyl-L-glutamate 5-phosphate (R02649, EC 2.7.2.8). Catalysed by acetylglutamate kinase: Mhar_2277.
  L-Glutamate + L-Aspartate 4-semialdehyde <=> 2-Oxoglutarate + L-2,4-Diaminobutanoate (R06977, EC 2.6.1.76). Catalysed by diaminobutyrate-2-oxoglutarate transaminase: Mhar_1459.
  Protoporphyrin <=> Magnesium protoporphyrin. ATP + Protoporphyrin + Magnesium cation + H2O <=> ADP + Orthophosphate + Magnesium protoporphyrin + 2 H+ (R03877, EC 6.6.1.1). Catalysed by magnesium chelatase subunit D: Mhar_1433, Mhar_1615.
  3-Phospho-D-glycerate <=> 3-Phospho-D-glyceroyl phosphate. ATP + 3-Phospho-D-glycerate <=> ADP + 3-Phospho-D-glyceroyl phosphate (R01512, EC 2.7.2.3). Catalysed by phosphoglycerate kinase: Mhar_1322.
  3-Phospho-D-glycerate <=> 3-Phosphonooxypyruvate. 3-Phospho-D-glycerate + NAD+ <=> 3-Phosphonooxypyruvate + NADH + H+ (R01513, EC 1.1.1.95). Catalysed by D-3-phosphoglycerate dehydrogenase / 2-oxoglutarate reductase: Mhar_0837.
  L-Serine <=> Pyruvate. L-Serine <=> Pyruvate + Ammonia (R00220, EC 4.3.1.19). Catalysed by threonine dehydratase: Mhar_1317.
  L-Serine <=> O-Phospho-L-serine. O-Phospho-L-serine + H2O <=> L-Serine + Orthophosphate (R00582, EC 3.1.3.3). Catalysed by phosphoserine phosphatase: Mhar_1731.
  2-(2'-Methylthio)ethylmalic acid <=> 3-(2'-Methylthio)ethylmalic acid (R08620, EC 4.2.1.170). Catalysed by 3-isopropylmalate/(R)-2-methylmalate dehydratase large subunit: Mhar_2250.
  2-Oxo-5-methylthiopentanoic acid <=> Homomethionine. 2-Oxo-5-methylthiopentanoic acid + L-Amino acid <=> Homomethionine + 2-Oxo acid (R08622, EC 2.6.1.-). Catalysed by branched-chain amino acid aminotransferase: Mhar_1383.
  L-Homocysteine <=> L-Methionine. 5-Methyltetrahydropteroyltri-L-glutamate + L-Homocysteine <=> Tetrahydropteroyltri-L-glutamate + L-Methionine (R04405, EC 2.1.1.14). Catalysed by 5-methyltetrahydropteroyltriglutamate--homocysteine methyltransferase: Mhar_1073.
  2-Phospho-D-glycerate <=> Phosphoenolpyruvate. 2-Phospho-D-glycerate <=> Phosphoenolpyruvate + H2O (R00658, EC 4.2.1.11). Catalysed by enolase 1/2/3: Mhar_2079.
  2-Phospho-D-glycerate <=> 3-Phospho-D-glycerate (R01518, EC 5.4.2.11, 5.4.2.12). Catalysed by 2,3-bisphosphoglycerate-dependent phosphoglycerate mutase: Mhar_0064; 2,3-bisphosphoglycerate-independent phosphoglycerate mutase: Mhar_0018, Mhar_1889; 2,3-bisphosphoglycerate-independent phosphoglycerate mutase: Mhar_0528.
  Ammonia <=> Carbamoyl phosphate. ATP + Ammonia + HCO3- <=> ADP + Carbamoyl phosphate + H2O (R00150, EC 2.7.2.2). Catalysed by carbamate kinase: Mhar_1668.
  Ammonia <=> L-Glutamine. L-Glutamine + H2O <=> L-Glutamate + Ammonia (R00256, EC 3.5.1.2, 6.3.5.5). Catalysed by carbamoyl-phosphate synthase large subunit: Mhar_0273, Mhar_1715; carbamoyl-phosphate synthase small subunit: Mhar_0274; phosphoribosylformylglycinamidine synthase subunit PurQ / glutaminase: Mhar_1575.
  L-Proline <=> (S)-1-Pyrroline-5-carboxylate. L-Proline + Quinone <=> (S)-1-Pyrroline-5-carboxylate + Hydroquinone (R01253, EC 1.5.5.2). Catalysed by proline dehydrogenase: Mhar_0049.
  ADP <=> ATP. ATP + H2O <=> ADP + Orthophosphate (R00086, EC 3.6.1.15). Catalysed by nucleoside-triphosphatase: Mhar_0011.
  Phosphatidylserine <=> Phosphatidylethanolamine. Phosphatidylserine <=> Phosphatidylethanolamine + CO2 (R02055, EC 4.1.1.65). Catalysed by phosphatidylserine decarboxylase: Mhar_2193.
  ADP <=> ATP. ATP + NDP <=> ADP + Nucleoside triphosphate (R00331, EC 2.7.4.6). Catalysed by nucleoside-diphosphate kinase: Mhar_1953.
  N-Acetyl-L-glutamate 5-semialdehyde <=> N-Acetyl-L-glutamate 5-phosphate. N-Acetyl-L-glutamate 5-semialdehyde + Orthophosphate + NADP+ <=> N-Acetyl-L-glutamate 5-phosphate + NADPH + H+ (R03443, EC 1.2.1.38). Catalysed by N-acetyl-gamma-glutamyl-phosphate reductase: Mhar_1634.
  D-Fructose 6-phosphate <=> D-Fructose 1,6-bisphosphate. ATP + D-Fructose 6-phosphate <=> ADP + D-Fructose 1,6-bisphosphate (R00756, EC 2.7.1.11). Catalysed by 6-phosphofructokinase 2: Mhar_2201.
  D-Fructose 1,6-bisphosphate <=> Glycerone phosphate + D-Glyceraldehyde 3-phosphate (R01068, EC 4.1.2.13). Catalysed by fructose 1,6-bisphosphate aldolase/phosphatase: Mhar_2263; fructose-bisphosphate aldolase, class I: Mhar_1454; fructose-bisphosphate aldolase / 6-deoxy-5-ketofructose 1-phosphate synthase: Mhar_2267; fructose-bisphosphate aldolase / 2-amino-3,7-dideoxy-D-threo-hept-6-ulosonate synthase: Mhar_1906, Mhar_2111.
  D-Glyceraldehyde 3-phosphate <=> Glycerone phosphate (R01015, EC 5.3.1.1). Catalysed by triosephosphate isomerase (TIM): Mhar_1075.
  D-Glyceraldehyde 3-phosphate <=> 3-Phospho-D-glyceroyl phosphate. D-Glyceraldehyde 3-phosphate + Orthophosphate + NAD+ <=> 3-Phospho-D-glyceroyl phosphate + NADH + H+ (R01061, EC 1.2.1.59). Catalysed by glyceraldehyde-3-phosphate dehydrogenase (NAD(P)+) (phosphorylating): Mhar_1240.
  D-Glyceraldehyde 3-phosphate <=> 3-Phospho-D-glyceroyl phosphate. D-Glyceraldehyde 3-phosphate + Orthophosphate + NADP+ <=> 3-Phospho-D-glyceroyl phosphate + NADPH + H+ (R01063, EC 1.2.1.59). Catalysed by glyceraldehyde-3-phosphate dehydrogenase (NAD(P)+) (phosphorylating): Mhar_1240.
  D-Ribose 5-phosphate <=> 5-Phospho-alpha-D-ribose 1-diphosphate. ATP + D-Ribose 5-phosphate <=> AMP + 5-Phospho-alpha-D-ribose 1-diphosphate (R01049, EC 2.7.6.1). Catalysed by ribose-phosphate pyrophosphokinase: Mhar_0052.
  D-Ribose 5-phosphate <=> D-Ribulose 5-phosphate (R01056, EC 5.3.1.6). Catalysed by ribose 5-phosphate isomerase A: Mhar_0927.
  D-Fructose 6-phosphate <=> D-Fructose 1,6-bisphosphate. D-Fructose 1,6-bisphosphate + H2O <=> D-Fructose 6-phosphate + Orthophosphate (R00762, EC 3.1.3.11). Catalysed by fructose 1,6-bisphosphate aldolase/phosphatase: Mhar_2263.
  D-Fructose 1,6-bisphosphate <=> 6-Deoxy-5-ketofructose 1-phosphate. Methylglyoxal + D-Fructose 1,6-bisphosphate <=> D-Glyceraldehyde 3-phosphate + 6-Deoxy-5-ketofructose 1-phosphate (R10049, EC 2.2.1.11). Catalysed by fructose-bisphosphate aldolase / 6-deoxy-5-ketofructose 1-phosphate synthase: Mhar_2267.
  L-Aspartate 4-semialdehyde + 6-Deoxy-5-ketofructose 1-phosphate <=> 2-Amino-3,7-dideoxy-D-threo-hept-6-ulosonic acid. L-Aspartate 4-semialdehyde + 6-Deoxy-5-ketofructose 1-phosphate <=> 2-Amino-3,7-dideoxy-D-threo-hept-6-ulosonic acid + Hydroxypyruvaldehyde phosphate (R08568, EC 2.2.1.10). Catalysed by fructose-bisphosphate aldolase / 2-amino-3,7-dideoxy-D-threo-hept-6-ulosonate synthase: Mhar_1906, Mhar_2111.
  2-Amino-3,7-dideoxy-D-threo-hept-6-ulosonic acid <=> 3-Dehydroquinate. 2-Amino-3,7-dideoxy-D-threo-hept-6-ulosonic acid + H2O + NAD+ <=> 3-Dehydroquinate + Ammonia + NADH + H+ (R08569, EC 1.4.1.24). Catalysed by 3-dehydroquinate synthase II: Mhar_0787.
  L-2-Aminoadipate <=> 2-Oxoadipate. L-2-Aminoadipate + 2-Oxoglutarate <=> 2-Oxoadipate + L-Glutamate (R01939, EC 2.6.1.39). Catalysed by 2-aminoadipate transaminase: Mhar_1171.
  Sirohydrochlorin <=> Nickel-sirohydrochlorin. Sirohydrochlorin + Nickel(2+) <=> Nickel-sirohydrochlorin + 2 H+ (R11626, EC 4.99.1.11). Catalysed by sirohydrochlorin cobalto/nickelchelatase: Mhar_2389.
  Nickel-sirohydrochlorin <=> Nickel-sirohydrochlorin a,c-diamide. Nickel-sirohydrochlorin + 2 ATP + 2 L-Glutamine + 2 H2O <=> Nickel-sirohydrochlorin a,c-diamide + 2 ADP + 2 L-Glutamate + 2 Orthophosphate (R11627, EC 6.3.5.12). Catalysed by Ni-sirohydrochlorin a,c-diamide synthase: Mhar_0046.
  Nickel-sirohydrochlorin a,c-diamide <=> 15,17(3)-Seco-F430-17(3)-acid. ATP + Nickel-sirohydrochlorin a,c-diamide + 3 Reduced acceptor + H2O <=> ADP + Orthophosphate + 15,17(3)-Seco-F430-17(3)-acid + 3 Acceptor (R11628, EC 6.3.3.7). Catalysed by Ni-sirohydrochlorin a,c-diamide reductive cyclase subunit CfbC: Mhar_0047; Ni-sirohydrochlorin a,c-diamide reductive cyclase subunit CfbD: Mhar_2391.
  15,17(3)-Seco-F430-17(3)-acid <=> Coenzyme F430. 15,17(3)-Seco-F430-17(3)-acid + ATP <=> Coenzyme F430 + ADP + Orthophosphate (R11629, EC 6.4.1.9). Catalysed by coenzyme F430 synthetase: Mhar_2390.
  Indole <=> L-Tryptophan. L-Serine + Indole <=> L-Tryptophan + H2O (R00674, EC 4.2.1.20). Catalysed by tryptophan synthase alpha chain: Mhar_1975; tryptophan synthase beta chain: Mhar_1976; tryptophan synthase beta chain: Mhar_2251.
  meso-2,6-Diaminoheptanedioate <=> L-2-Amino-6-oxoheptanedioate. meso-2,6-Diaminoheptanedioate + NADP+ + H2O <=> L-2-Amino-6-oxoheptanedioate + Ammonia + NADPH + H+ (R02755, EC 1.4.1.16). Catalysed by diaminopimelate dehydrogenase: Mhar_0438.
  L-Arginine <=> Agmatine. L-Arginine <=> Agmatine + CO2 (R00566, EC 4.1.1.19). Catalysed by arginine decarboxylase: Mhar_2140.
  Agmatine <=> Putrescine. Agmatine + H2O <=> Putrescine + Urea (R01157, EC 3.5.3.11). Catalysed by agmatinase: Mhar_0698.
  Prephenate <=> 3-(4-Hydroxyphenyl)pyruvate. Prephenate + NAD+ <=> 3-(4-Hydroxyphenyl)pyruvate + CO2 + NADH + H+ (R01728, EC 1.3.1.12). Catalysed by prephenate dehydrogenase: Mhar_1623.
  Isocitrate <=> 2-Oxoglutarate. Isocitrate + NAD+ <=> 2-Oxoglutarate + CO2 + NADH + H+ (R00709, EC 1.1.1.41). Catalysed by isocitrate dehydrogenase (NAD+): Mhar_1328.
  (S)-Malate <=> Fumarate. (S)-Malate <=> Fumarate + H2O (R01082, EC 4.2.1.2). Catalysed by fumarate hydratase subunit alpha: Mhar_1503; fumarate hydratase subunit beta: Mhar_1501.
  D-Glucose 1-phosphate <=> alpha-D-Glucose 6-phosphate (R00959, EC 5.4.2.2). Catalysed by phosphomannomutase / phosphoglucomutase: Mhar_2062.
  alpha-D-Glucose 6-phosphate <=> beta-D-Glucose 6-phosphate (R02739, EC 5.3.1.9). Catalysed by glucose-6-phosphate isomerase, archaeal: Mhar_1497.
  6-Phospho-D-gluconate <=> D-Ribulose 5-phosphate. 6-Phospho-D-gluconate + NADP+ <=> D-Ribulose 5-phosphate + CO2 + NADPH + H+ (R01528, EC 1.1.1.44). Catalysed by 6-phosphogluconate dehydrogenase: Mhar_1376.
  6-Phospho-D-gluconate <=> D-Ribulose 5-phosphate. 6-Phospho-D-gluconate + NAD+ <=> D-Ribulose 5-phosphate + CO2 + NADH + H+ (R10221, EC 1.1.1.343). Catalysed by 6-phosphogluconate dehydrogenase: Mhar_1376.
  alpha-D-Glucose 6-phosphate <=> beta-D-Fructose 6-phosphate (R02740, EC 5.3.1.9). Catalysed by glucose-6-phosphate isomerase, archaeal: Mhar_1497.
  alpha-D-Glucose 6-phosphate <=> D-Fructose 6-phosphate (R13199, EC 5.3.1.9). Catalysed by glucose-6-phosphate isomerase, archaeal: Mhar_1497.
  D-Glucose 1-phosphate <=> D-Glucose 6-phosphate (R08639, EC 5.4.2.2). Catalysed by phosphomannomutase / phosphoglucomutase: Mhar_2062.
  D-Glucose 6-phosphate <=> D-Glucose. ATP + D-Glucose <=> ADP + D-Glucose 6-phosphate (R00299, EC 2.7.1.2). Catalysed by glucokinase: Mhar_0897.
  D-Glucose 6-phosphate <=> D-Fructose 6-phosphate (R00771, EC 5.3.1.9). Catalysed by glucose-6-phosphate isomerase, archaeal: Mhar_1497.
  D-Glucose 6-phosphate <=> 1D-myo-Inositol 3-phosphate (R07324, EC 5.5.1.4). Catalysed by myo-inositol-1-phosphate synthase: Mhar_2043.
  1D-myo-Inositol 3-phosphate <=> myo-Inositol. 1D-myo-Inositol 3-phosphate + H2O <=> myo-Inositol + Orthophosphate (R01187, EC 3.1.3.25). Catalysed by myo-inositol-1(or 4)-monophosphatase: Mhar_1678.
  Starch <=> D-Glucose 1-phosphate. Starch + Orthophosphate <=> Amylose + D-Glucose 1-phosphate (R02111, EC 2.4.1.1). Catalysed by glycogen phosphorylase: Mhar_0930, Mhar_1198, Mhar_1230, Mhar_2200.
  Starch <=> Maltose + Dextrin. Starch <=> Dextrin + Maltose (R02112, EC 3.2.1.1). Catalysed by alpha-amylase: Mhar_1984.
  Maltodextrin <=> Maltose. Maltodextrin + H2O <=> Maltose (R11262, EC 3.2.1.1). Catalysed by alpha-amylase: Mhar_1984.
  Succinate <=> Fumarate. Fumarate + Coenzyme M + Coenzyme B <=> Succinate + Coenzyme M 7-mercaptoheptanoylthreonine-phosphate heterodisulfide (R10660, EC 1.3.4.1). Catalysed by fumarate reductase (CoM/CoB) subunit B: Mhar_0709.
  L-Threonine <=> 2-Oxobutanoate. L-Threonine <=> 2-Oxobutanoate + Ammonia (R00996, EC 4.3.1.19). Catalysed by threonine dehydratase: Mhar_1317.
  AMP <=> ADP. ATP + AMP <=> 2 ADP (R00127, EC 2.7.4.3). Catalysed by adenylate kinase: Mhar_0279; adenylate kinase: Mhar_0170.
  IMP <=> 1-(5'-Phosphoribosyl)-5-formamido-4-imidazolecarboxamide. IMP + H2O <=> 1-(5'-Phosphoribosyl)-5-formamido-4-imidazolecarboxamide (R01127, EC 3.5.4.10). Catalysed by phosphoribosylaminoimidazolecarboxamide formyltransferase / IMP cyclohydrolase: Mhar_0008; IMP cyclohydrolase: Mhar_2215.
  Xanthosine 5'-phosphate <=> Xanthosine. Xanthosine 5'-phosphate + H2O <=> Xanthosine + Orthophosphate (R02719, EC 3.1.3.5). Catalysed by 5'-nucleotidase: Mhar_1257; 5'/3'-nucleotidase: Mhar_1791.
  L-Asparagine <=> L-Aspartate. ATP + L-Aspartate + L-Glutamine + H2O <=> AMP + Diphosphate + L-Asparagine + L-Glutamate (R00578, EC 6.3.5.4). Catalysed by asparagine synthase (glutamine-hydrolysing): Mhar_1645.
  5-Phosphoribosylamine <=> 5-Phospho-alpha-D-ribose 1-diphosphate. 5-Phosphoribosylamine + Diphosphate + L-Glutamate <=> L-Glutamine + 5-Phospho-alpha-D-ribose 1-diphosphate + H2O (R01072, EC 2.4.2.14). Catalysed by amidophosphoribosyltransferase: Mhar_1962.
  L-Leucine <=> 4-Methyl-2-oxopentanoate. L-Leucine + 2-Oxoglutarate <=> 4-Methyl-2-oxopentanoate + L-Glutamate (R01090, EC 2.6.1.42). Catalysed by branched-chain amino acid aminotransferase: Mhar_1383.
  beta-D-Glucose <=> beta-D-Glucose 6-phosphate. ATP + beta-D-Glucose <=> ADP + beta-D-Glucose 6-phosphate (R01600, EC 2.7.1.2). Catalysed by glucokinase: Mhar_0897.
  alpha-D-Glucose <=> alpha-D-Glucose 6-phosphate. ATP + alpha-D-Glucose <=> ADP + alpha-D-Glucose 6-phosphate (R01786, EC 2.7.1.2). Catalysed by glucokinase: Mhar_0897.
  Homoisocitrate <=> 2-Oxoadipate. Homoisocitrate + NAD+ <=> 2-Oxoadipate + CO2 + NADH + H+ (R01934, EC 1.1.1.87). Catalysed by methanogen homoisocitrate dehydrogenase: Mhar_2394.
  N-Acetylornithine <=> N-Acetyl-L-glutamate 5-semialdehyde. N-Acetylornithine + 2-Oxoglutarate <=> N-Acetyl-L-glutamate 5-semialdehyde + L-Glutamate (R02283, EC 2.6.1.11). Catalysed by acetylornithine/N-succinyldiaminopimelate aminotransferase: Mhar_0172.
  5-Phosphoribosylamine <=> 5'-Phosphoribosylglycinamide. ATP + 5-Phosphoribosylamine + Glycine <=> ADP + Orthophosphate + 5'-Phosphoribosylglycinamide (R04144, EC 6.3.4.13). Catalysed by phosphoribosylamine---glycine ligase: Mhar_1513.
  5'-Phosphoribosylglycinamide <=> 5'-Phosphoribosyl-N-formylglycinamide. 10-Formyltetrahydrofolate + 5'-Phosphoribosylglycinamide <=> Tetrahydrofolate + 5'-Phosphoribosyl-N-formylglycinamide (R04325, EC 2.1.2.2). Catalysed by phosphoribosylglycinamide formyltransferase 1: Mhar_0367.
  5'-Phosphoribosyl-N-formylglycinamide <=> 2-(Formamido)-N1-(5'-phosphoribosyl)acetamidine. ATP + 5'-Phosphoribosyl-N-formylglycinamide + L-Glutamine + H2O <=> ADP + Orthophosphate + 2-(Formamido)-N1-(5'-phosphoribosyl)acetamidine + L-Glutamate (R04463, EC 6.3.5.3). Catalysed by phosphoribosylformylglycinamidine synthase: Mhar_1574, Mhar_1575.
  2-(Formamido)-N1-(5'-phosphoribosyl)acetamidine <=> Aminoimidazole ribotide. ATP + 2-(Formamido)-N1-(5'-phosphoribosyl)acetamidine <=> ADP + Orthophosphate + Aminoimidazole ribotide (R04208, EC 6.3.3.1). Catalysed by phosphoribosylformylglycinamidine cyclo-ligase: Mhar_0299.
  5-Carboxyamino-1-(5-phospho-D-ribosyl)imidazole <=> 1-(5-Phospho-D-ribosyl)-5-amino-4-imidazolecarboxylate (R07405, EC 5.4.99.18). Catalysed by 5-(carboxyamino)imidazole ribonucleotide mutase: Mhar_2050.
  1-(5-Phospho-D-ribosyl)-5-amino-4-imidazolecarboxylate <=> 1-(5'-Phosphoribosyl)-5-amino-4-(N-succinocarboxamide)-imidazole. ATP + 1-(5-Phospho-D-ribosyl)-5-amino-4-imidazolecarboxylate + L-Aspartate <=> ADP + Orthophosphate + 1-(5'-Phosphoribosyl)-5-amino-4-(N-succinocarboxamide)-imidazole (R04591, EC 6.3.2.6). Catalysed by phosphoribosylaminoimidazole-succinocarboxamide synthase: Mhar_0716.
  1-(5'-Phosphoribosyl)-5-amino-4-(N-succinocarboxamide)-imidazole <=> 1-(5'-Phosphoribosyl)-5-amino-4-imidazolecarboxamide. 1-(5'-Phosphoribosyl)-5-amino-4-(N-succinocarboxamide)-imidazole <=> Fumarate + 1-(5'-Phosphoribosyl)-5-amino-4-imidazolecarboxamide (R04559, EC 4.3.2.2). Catalysed by adenylosuccinate lyase: Mhar_1256.
  1-(5'-Phosphoribosyl)-5-amino-4-imidazolecarboxamide <=> 1-(5'-Phosphoribosyl)-5-formamido-4-imidazolecarboxamide. 10-Formyltetrahydrofolate + 1-(5'-Phosphoribosyl)-5-amino-4-imidazolecarboxamide <=> Tetrahydrofolate + 1-(5'-Phosphoribosyl)-5-formamido-4-imidazolecarboxamide (R04560, EC 2.1.2.3). Catalysed by phosphoribosylaminoimidazolecarboxamide formyltransferase / IMP cyclohydrolase: Mhar_0008.
  1-(5'-Phosphoribosyl)-5-amino-4-imidazolecarboxamide <=> 1-(5'-Phosphoribosyl)-5-formamido-4-imidazolecarboxamide. Formate + ATP + 1-(5'-Phosphoribosyl)-5-amino-4-imidazolecarboxamide <=> ADP + Orthophosphate + 1-(5'-Phosphoribosyl)-5-formamido-4-imidazolecarboxamide (R06975, EC 6.3.4.23). Catalysed by 5-formaminoimidazole-4-carboxamide-1-(beta)-D-ribofuranosyl 5'-monophosphate synthetase: Mhar_0372, Mhar_0580.
  Homoisocitrate <=> (Z)-But-1-ene-1,2,4-tricarboxylate. Homoisocitrate <=> (Z)-But-1-ene-1,2,4-tricarboxylate + H2O (R04371, EC 4.2.1.114). Catalysed by methanogen homoaconitase large subunit: Mhar_1525; methanogen homoaconitase small subunit: Mhar_2395.
  UDP-glucose <=> Amylose. UDP-glucose + Amylose <=> UDP + Amylose (R00292, EC 2.4.1.11). Catalysed by glycogen synthase: Mhar_1988.

Other genes on the map:
  Mhar_0356: hypothetical protein [K28013; EC 4.3.1.12]

Modules complete in this genome:
  Lysine biosynthesis, DAP aminotransferase pathway, aspartate => lysine (M00527)
  Valine/isoleucine biosynthesis, pyruvate => valine / 2-oxobutanoate => isoleucine (M00019)
  Tryptophan biosynthesis, chorismate => tryptophan (M00023)
  C10-C20 isoprenoid biosynthesis, bacteria (M00364)
  C10-C20 isoprenoid biosynthesis, archaea (M00365)
  Leucine biosynthesis, 2-oxoisovalerate => 2-oxoisocaproate (M00432)
  C5 isoprenoid biosynthesis, mevalonate pathway, archaea (M00849)
  Heme biosynthesis, archaea, siroheme => heme (M00847)
  dTDP-L-Rha biosynthesis, Glc-1P => dTDP-L-Rha (M00793)
